Bisphenol degradation in Myxococcus xanthus (strain DK 1622)
Subsystem of Path2Models BMID000000140860, a genome-scale metabolic model of Myxococcus xanthus (strain DK 1622). It holds 4 reactions and 1 gene.
The model assigns no subsystems; reactions are grouped by the KEGG pathway of their KEGG reaction, so a group may be only a fragment of its pathway. Arrows are two-way because the pipeline did not curate directions.

reaction | equation | compartment | EC | gene rule | PMID
R06883 | H2O + 1,2-bis(4-hydroxyphenyl)propan-2-ol + NAD(+) ⇌ H(+) + NADH(2-) + bisphenol A + dioxygen | intracellular | 1.14.-.- | MXAN_RS20045 | -
R06888 | H2O + 2,3-Bis(4-hydroxyphenyl)-1,2-propanediol + NAD(+) ⇌ H(+) + NADH(2-) + 2,2-bis(4-hydroxyphenyl)-1-propanol + dioxygen | intracellular | 1.14.-.- | MXAN_RS20045 | -
R09102 | Bis(4-hydroxyphenyl)methane ⇌ Bis(4-hydroxyphenyl)methanol | intracellular | 1.14.-.- | MXAN_RS20045 | -
R09104 | 4,4'-Dihydroxybenzophenone ⇌ 4-Hydroxyphenyl-4-hydroxybenzoate | intracellular | 1.14.-.- | MXAN_RS20045 | -